Phospholipid Biosynthesis CL(18:1(9Z)/17:0cycw7/17:0cycw7/17:0cycw7) (SMP0650654)

Organism: Pseudomonas aeruginosa
Category: Metabolite Pathway / Metabolic
Propagated by homology from SMP0001655

Summary:
Phospholipids are membrane components in E. coli. The major phospholipids of E. coli are phosphatidylethanolamine, phosphatidylglycerol, and cardiolipin. All phospholipids contain sn-glycerol-3-phosphate esterified with fatty acids at the sn-1 and sn-2 positions. The reaction starts from a glycerone phosphate (dihydroxyacetone phosphate) produced in glycolysis. The glycerone phosphate is transformed into an sn-glycerol 3-phosphate (glycerol 3 phosphate) by NADPH-driven glycerol-3-phosphate dehydrogenase. sn-Glycerol 3-phosphate is transformed to a 1-acyl-sn-glycerol 3-phosphate (lysophosphatidic acid). This can be achieved by an sn-glycerol-3-phosphate acyltransferase that interacts either with a long-chain acyl-CoA or with an acyl-[acp]. The 1-acyl-sn-glycerol 3-phosphate is transformed into a 1,2-diacyl-sn-glycerol 3-phosphate (phosphatidic acid) through a 1-acylglycerol-3-phosphate O-acyltransferase. This compound is then converted into a CPD-diacylglycerol through a CTP phosphatidate cytididyltransferase. CPD-diacylglycerol can be transformed either into an L-1-phosphatidylserine or an L-1-phosphatidylglycerol-phosphate through a phosphatidylserine synthase or a phosphatidylglycerophosphate synthase, respectively. The L-1-phosphatidylserine transforms into L-1-phosphatidylethanolamine through a phosphatidylserine decarboxylase. On the other hand, L-1-phosphatidylglycerol-phosphate gets transformed into an L-1-phosphatidyl-glycerol through a phosphatidylglycerophosphatase. These 2 products combine to produce a cardiolipin and an ethanolamine. The L-1 phosphatidyl-glycerol can also interact with cardiolipin synthase resulting in a glycerol and a cardiolipin.